One subsystem of Philaenus_iNA761 (na423/Hemipteran.models), a genome-scale metabolic model of an organism or community that the file does not name: 13 reactions.
The model file names no subsystems; reactions are grouped by the subsystem or pathway that their identifiers have in BiGG, VMH, KEGG or MetaCyc, so a group may be only a fragment of its pathway.

Boundary reactions, extracellular, leaves the system: Formate; Glycolaldehyde; Methanol; Acetate; CO2.
Boundary reactions, extracellular, both ways: H+; O2; H2O; Fe2+; Phosphate; Sulfate; Ammonium; Glycine.

Subsystem: Exchange/demand reaction